A KEGG organism pathway
Organism: Achromobacter sp. AONIH1 (Prokaryotes > Bacteria > Betaproteobacteria > Achromobacter) (part 5 of 10)
Projected from a reference pathway through KEGG orthologs, so not all of it need apply to this organism.

Reaction sequence 67 (genes listed for only part of it):
4. UDP-2,3-bis(3-hydroxytetradecanoyl)glucosamine <=> Lipid X. UDP-2,3-bis(3-hydroxytetradecanoyl)glucosamine + H2O <=> UMP + Lipid X (R04549, EC 3.6.1.54). Catalysed by UDP-2,3-diacylglucosamine hydrolase: C2U31_26355.
5. UDP-2,3-bis(3-hydroxytetradecanoyl)glucosamine + Lipid X <=> Lipid A disaccharide. UDP-2,3-bis(3-hydroxytetradecanoyl)glucosamine + Lipid X <=> UDP + Lipid A disaccharide (R04606, EC 2.4.1.182). Catalysed by lipid-A-disaccharide synthase: C2U31_18355.
6. Lipid A disaccharide <=> 2,3,2'3'-Tetrakis(3-hydroxytetradecanoyl)-D-glucosaminyl-1,6-beta-D-glucosamine 1,4'-bisphosphate. ATP + Lipid A disaccharide <=> ADP + 2,3,2'3'-Tetrakis(3-hydroxytetradecanoyl)-D-glucosaminyl-1,6-beta-D-glucosamine 1,4'-bisphosphate (R04657, EC 2.7.1.130). Catalysed by tetraacyldisaccharide 4'-kinase: C2U31_24410.
7. 2,3,2'3'-Tetrakis(3-hydroxytetradecanoyl)-D-glucosaminyl-1,6-beta-D-glucosamine 1,4'-bisphosphate <=> 3-Deoxy-D-manno-octulosonyl-lipid IV(A). 2,3,2'3'-Tetrakis(3-hydroxytetradecanoyl)-D-glucosaminyl-1,6-beta-D-glucosamine 1,4'-bisphosphate + CMP-3-deoxy-D-manno-octulosonate <=> 3-Deoxy-D-manno-octulosonyl-lipid IV(A) + CMP (R04658, EC 2.4.99.12). Catalysed by 3-deoxy-D-manno-octulosonic-acid transferase: C2U31_03920.
8. 3-Deoxy-D-manno-octulosonyl-lipid IV(A) <=> KDO2-lipid IVA. 3-Deoxy-D-manno-octulosonyl-lipid IV(A) + CMP-3-deoxy-D-manno-octulosonate <=> KDO2-lipid IVA + CMP (R05074, EC 2.4.99.13). Catalysed by 3-deoxy-D-manno-octulosonic-acid transferase: C2U31_03920.
9. KDO2-lipid IVA <=> Lauroyl-KDO2-lipid IV(A). Dodecanoyl-[acyl-carrier protein] + KDO2-lipid IVA <=> Lauroyl-KDO2-lipid IV(A) + Acyl-carrier protein (R05146, EC 2.3.1.241). Catalysed by Kdo2-lipid IVA lauroyltransferase/acyltransferase: C2U31_03605, C2U31_03610.
10. Lauroyl-KDO2-lipid IV(A) <=> KDO2-lipid A. Reaction R05075. No gene is listed for this step.

Reaction sequence 68 (genes listed for only part of it):
1. L-Aspartate <=> 4-Phospho-L-aspartate. Reaction R00480 (C2U31_26320), as in step 1 of reaction sequence 9.
2. 4-Phospho-L-aspartate <=> L-Aspartate 4-semialdehyde. Reaction R02291 (asd), as in step 2 of reaction sequence 9.
3. L-Aspartate 4-semialdehyde <=> L-Homoserine. Reaction R01773 (C2U31_14995), as in step 3 of reaction sequence 28. Alternatively: Reaction R01775 (C2U31_14995), as in step 3 of reaction sequence 28.
4. L-Homoserine <=> O-Succinyl-L-homoserine. Succinyl-CoA + L-Homoserine <=> CoA + O-Succinyl-L-homoserine (R01777, EC 2.3.1.46). Catalysed by homoserine O-acetyltransferase/O-succinyltransferase: C2U31_07165.
5. O-Succinyl-L-homoserine <=> L-Cystathionine. Reaction R03260. No gene is listed for this step.
6. From the product of step 3: L-Homoserine <=> O-Phospho-L-homoserine. Reaction R01771 (C2U31_25100), as in step 4 of reaction sequence 28.
7. O-Phospho-L-homoserine <=> L-Cystathionine. Reaction R13363. No gene is listed for this step.
8. L-Cystathionine <=> L-Homocysteine. L-Cystathionine + H2O <=> L-Homocysteine + Ammonia + Pyruvate (R01286, EC 4.4.1.13). Catalysed by cysteine-S-conjugate beta-lyase: metC (C2U31_05565).
9. L-Homocysteine <=> L-Methionine. 5-Methyltetrahydrofolate + L-Homocysteine <=> Tetrahydrofolate + L-Methionine (R00946, EC 2.1.1.13). Catalysed by 5-methyltetrahydrofolate--homocysteine methyltransferase: C2U31_07330. Alternatively: 5-Methyltetrahydropteroyltri-L-glutamate + L-Homocysteine <=> Tetrahydropteroyltri-L-glutamate + L-Methionine (R04405, EC 2.1.1.14). Catalysed by 5-methyltetrahydropteroyltriglutamate--homocysteine methyltransferase: C2U31_06145, C2U31_14860.

Reaction sequence 69 (genes listed for only part of it):
1. beta-D-Glucose 6-phosphate <=> D-Glucono-1,5-lactone 6-phosphate. Reaction R02736 or R10907. No gene is listed for this step.
2. D-Glucono-1,5-lactone 6-phosphate <=> 6-Phospho-D-gluconate. D-Glucono-1,5-lactone 6-phosphate + H2O <=> 6-Phospho-D-gluconate (R02035, EC 3.1.1.31). Catalysed by 6-phosphogluconolactonase: C2U31_14565, C2U31_29655.
3. 6-Phospho-D-gluconate <=> D-Ribulose 5-phosphate. Reaction R01528 or R10221. No gene is listed for this step.
4. D-Ribulose 5-phosphate <=> D-Xylulose 5-phosphate. Reaction R01529 (C2U31_06755), as in step 4 of reaction sequence 36.
5. From the product of step 3: D-Ribulose 5-phosphate <=> D-Ribose 5-phosphate. Reaction R01056 (C2U31_15640, rpiB), as in step 5 of reaction sequence 36.
6. D-Ribose 5-phosphate + D-Xylulose 5-phosphate <=> Sedoheptulose 7-phosphate + D-Glyceraldehyde 3-phosphate. Reaction R01641 (C2U31_27345, C2U31_27350, tkt), as in step 3 of reaction sequence 36.
7. Sedoheptulose 7-phosphate + D-Glyceraldehyde 3-phosphate <=> D-Erythrose 4-phosphate + D-Fructose 6-phosphate. Reaction R08575 (tal), as in step 2 of reaction sequence 36.
8. D-Erythrose 4-phosphate + D-Xylulose 5-phosphate <=> D-Fructose 6-phosphate + D-Glyceraldehyde 3-phosphate. Reaction R01067 (C2U31_27345, C2U31_27350, tkt), as in step 1 of reaction sequence 36.
9. D-Fructose 6-phosphate <=> alpha-D-Glucose 6-phosphate. alpha-D-Glucose 6-phosphate <=> D-Fructose 6-phosphate (R13199, EC 5.3.1.9). Catalysed by glucose-6-phosphate isomerase: C2U31_00240, C2U31_26045.
10. alpha-D-Glucose 6-phosphate <=> beta-D-Glucose 6-phosphate (R02739, EC 5.3.1.9). Catalysed by glucose-6-phosphate isomerase: C2U31_00240, C2U31_26045.

Reaction sequence 70 (genes listed for only part of it):
1. D-Glyceraldehyde 3-phosphate + Pyruvate <=> 1-Deoxy-D-xylulose 5-phosphate. Pyruvate + D-Glyceraldehyde 3-phosphate <=> 1-Deoxy-D-xylulose 5-phosphate + CO2 (R05636, EC 2.2.1.7). Catalysed by 1-deoxy-D-xylulose-5-phosphate synthase: C2U31_14670.
2. 1-Deoxy-D-xylulose 5-phosphate <=> 2-C-Methyl-D-erythritol 4-phosphate. 2-C-Methyl-D-erythritol 4-phosphate + NADP+ <=> 1-Deoxy-D-xylulose 5-phosphate + NADPH + H+ (R05688, EC 1.1.1.267). Catalysed by 1-deoxy-D-xylulose-5-phosphate reductoisomerase: C2U31_18320.
3. 2-C-Methyl-D-erythritol 4-phosphate <=> 4-(Cytidine 5'-diphospho)-2-C-methyl-D-erythritol. 2-C-Methyl-D-erythritol 4-phosphate + CTP <=> 4-(Cytidine 5'-diphospho)-2-C-methyl-D-erythritol + Diphosphate (R05633, EC 2.7.7.60). Catalysed by 2-C-methyl-D-erythritol 4-phosphate cytidylyltransferase: C2U31_12450.
4. 4-(Cytidine 5'-diphospho)-2-C-methyl-D-erythritol <=> 2-Phospho-4-(cytidine 5'-diphospho)-2-C-methyl-D-erythritol. 4-(Cytidine 5'-diphospho)-2-C-methyl-D-erythritol + ATP <=> 2-Phospho-4-(cytidine 5'-diphospho)-2-C-methyl-D-erythritol + ADP (R05634, EC 2.7.1.148). Catalysed by 4-diphosphocytidyl-2-C-methyl-D-erythritol kinase: C2U31_00140.
5. 2-Phospho-4-(cytidine 5'-diphospho)-2-C-methyl-D-erythritol <=> 2-C-Methyl-D-erythritol 2,4-cyclodiphosphate. 2-Phospho-4-(cytidine 5'-diphospho)-2-C-methyl-D-erythritol <=> 2-C-Methyl-D-erythritol 2,4-cyclodiphosphate + CMP (R05637, EC 4.6.1.12). Catalysed by 2-C-methyl-D-erythritol 2,4-cyclodiphosphate synthase: C2U31_12455.
6. 2-C-Methyl-D-erythritol 2,4-cyclodiphosphate <=> 1-Hydroxy-2-methyl-2-butenyl 4-diphosphate. 2-C-Methyl-D-erythritol 2,4-cyclodiphosphate + 2 Reduced ferredoxin <=> 1-Hydroxy-2-methyl-2-butenyl 4-diphosphate + H2O + 2 Oxidized ferredoxin (R08689, EC 1.17.7.1). Catalysed by (E)-4-hydroxy-3-methylbut-2-enyl-diphosphate synthase: ispG (C2U31_25395). Alternatively: 1-Hydroxy-2-methyl-2-butenyl 4-diphosphate + H2O + Oxidized flavodoxin <=> 2-C-Methyl-D-erythritol 2,4-cyclodiphosphate + Reduced flavodoxin (R10859, EC 1.17.7.3). Catalysed by (E)-4-hydroxy-3-methylbut-2-enyl-diphosphate synthase: ispG.
7. 1-Hydroxy-2-methyl-2-butenyl 4-diphosphate <=> Isopentenyl diphosphate. 1-Hydroxy-2-methyl-2-butenyl 4-diphosphate + 2 Reduced ferredoxin + 2 H+ <=> Isopentenyl diphosphate + 2 Oxidized ferredoxin + H2O (R05884, EC 1.17.7.4). Catalysed by 4-hydroxy-3-methylbut-2-en-1-yl diphosphate reductase: C2U31_14425.
8. Isopentenyl diphosphate <=> Dimethylallyl diphosphate. Reaction R01123. No gene is listed for this step.

Reaction sequence 71 (genes listed for only part of it):
1. L-Lysine <=> 5-Aminopentanamide. L-Lysine + Oxygen <=> 5-Aminopentanamide + CO2 + H2O (R00449, EC 1.13.12.2). Catalysed by lysine 2-monooxygenase: C2U31_20870.
2. 5-Aminopentanamide <=> 5-Aminopentanoate. Reaction R02273. No gene is listed for this step.
3. 5-Aminopentanoate <=> 5-Oxopentanoate. 5-Aminopentanoate + 2-Oxoglutarate <=> 5-Oxopentanoate + L-Glutamate (R02274, EC 2.6.1.48). Catalysed by 4-aminobutyrate aminotransferase / (S)-3-amino-2-methylpropionate transaminase / 5-aminovalerate transaminase: C2U31_27225.
4. 5-Oxopentanoate <=> Glutarate. 5-Oxopentanoate + NAD+ + H2O <=> Glutarate + NADH + H+ (R02401, EC 1.2.1.20). Catalysed by succinate-semialdehyde dehydrogenase / glutarate-semialdehyde dehydrogenase: C2U31_04370, gabD (C2U31_26025).
5. Glutarate + 2-Oxoglutarate <=> (S)-2-Hydroxyglutarate + Succinate. Reaction R12216. No gene is listed for this step.
6. (S)-2-Hydroxyglutarate <=> 2-Oxoglutarate. Reaction R12217. No gene is listed for this step.
7. From the product of step 4: Glutarate <=> Glutaryl-CoA. Glutarate + Succinyl-CoA <=> Glutaryl-CoA + Succinate (R13035, EC 2.8.3.-). Catalysed by glutaryl-CoA transferase: C2U31_07010.
8. Glutaryl-CoA <=> Crotonoyl-CoA. Glutaryl-CoA + Electron-transferring flavoprotein <=> Crotonoyl-CoA + Reduced electron-transferring flavoprotein + CO2 (R02488, EC 1.3.8.6). Catalysed by glutaryl-CoA dehydrogenase: C2U31_27880.
9. Crotonoyl-CoA <=> (S)-3-Hydroxybutanoyl-CoA. Reaction R03026 (C2U31_06815, C2U31_26160), as in step 26 of reaction sequence 2.
10. (S)-3-Hydroxybutanoyl-CoA <=> Acetoacetyl-CoA. Reaction R01975 (C2U31_26160, C2U31_26170), as in step 27 of reaction sequence 2.
11. Acetoacetyl-CoA <=> Acetyl-CoA. Reaction R00238 (C2U31_05515, C2U31_08215, C2U31_11120, C2U31_16060, C2U31_22140, C2U31_26155, C2U31_22420, C2U31_23740, C2U31_26175), as in step 28 of reaction sequence 2.

Reaction sequence 72 (genes listed for only part of it):
1. L-Methionine <=> S-Adenosyl-L-methionine. Orthophosphate + Diphosphate + S-Adenosyl-L-methionine <=> ATP + L-Methionine + H2O (R00177, EC 2.5.1.6). Catalysed by S-adenosylmethionine synthetase: C2U31_03600.
2. S-Adenosyl-L-methionine <=> S-Adenosylmethioninamine. Reaction R00178 (speD), as in step 3 of reaction sequence 42.
3. S-Adenosylmethioninamine <=> 5'-Methylthioadenosine. Reaction R01920 (C2U31_06260, C2U31_16135), as in step 4 of reaction sequence 42.
4. 5'-Methylthioadenosine <=> 5-Methylthio-D-ribose. Reaction R01401. No gene is listed for this step.
5. 5-Methylthio-D-ribose <=> S-Methyl-5-thio-D-ribose 1-phosphate. Reaction R04143. No gene is listed for this step.
Alternative to steps 4-5: 5'-Methylthioadenosine <=> S-Methyl-5-thio-D-ribose 1-phosphate. 5'-Methylthioadenosine + Orthophosphate <=> Adenine + S-Methyl-5-thio-D-ribose 1-phosphate (R01402, EC 2.4.2.28). Catalysed by purine-nucleoside/S-methyl-5'-thioadenosine phosphorylase / adenosine deaminase: C2U31_13625.
6. S-Methyl-5-thio-D-ribose 1-phosphate <=> S-Methyl-5-thio-D-ribulose 1-phosphate. Reaction R04420. No gene is listed for this step.
7. S-Methyl-5-thio-D-ribulose 1-phosphate <=> 2,3-Diketo-5-methylthiopentyl-1-phosphate. Reaction R07392. No gene is listed for this step.
8. 2,3-Diketo-5-methylthiopentyl-1-phosphate <=> 2-Hydroxy-3-keto-5-methylthiopentenyl-1-phosphate. Reaction R07393. No gene is listed for this step.
9. 2-Hydroxy-3-keto-5-methylthiopentenyl-1-phosphate <=> 1,2-Dihydroxy-5-(methylthio)pent-1-en-3-one. 2-Hydroxy-3-keto-5-methylthiopentenyl-1-phosphate + H2O <=> 1,2-Dihydroxy-5-(methylthio)pent-1-en-3-one + Orthophosphate (R07394, EC 3.1.3.87). Catalysed by 2-hydroxy-3-keto-5-methylthiopentenyl-1-phosphate phosphatase: C2U31_27255.
10. 1,2-Dihydroxy-5-(methylthio)pent-1-en-3-one <=> 4-Methylthio-2-oxobutanoic acid. 1,2-Dihydroxy-5-(methylthio)pent-1-en-3-one + Oxygen <=> 4-Methylthio-2-oxobutanoic acid + Formate (R07364, EC 1.13.11.54). Catalysed by 1,2-dihydroxy-3-keto-5-methylthiopentene dioxygenase: C2U31_02305.
11. 4-Methylthio-2-oxobutanoic acid <=> L-Methionine. 4-Methylthio-2-oxobutanoic acid + L-Glutamate <=> L-Methionine + 2-Oxoglutarate (R07396, EC 2.6.1.57). Catalysed by aromatic-amino-acid transaminase: C2U31_23850.

Reaction sequence 73 (genes listed for only part of it):
1. Phenylacetic acid <=> Phenylacetyl-CoA. ATP + Phenylacetic acid + CoA <=> AMP + Diphosphate + Phenylacetyl-CoA (R02539, EC 6.2.1.30). Catalysed by phenylacetate-CoA ligase: paaF (C2U31_14385).
2. Phenylacetyl-CoA <=> 2-(1,2-Epoxy-1,2-dihydrophenyl)acetyl-CoA. Phenylacetyl-CoA + Oxygen + NADPH + H+ <=> 2-(1,2-Epoxy-1,2-dihydrophenyl)acetyl-CoA + H2O + NADP+ (R09838, EC 1.14.13.149). Catalysed by ring-1,2-phenylacetyl-CoA epoxidase subunit PaaA: C2U31_14345; ring-1,2-phenylacetyl-CoA epoxidase subunit PaaB: C2U31_14350; ring-1,2-phenylacetyl-CoA epoxidase subunit PaaC: paaI (C2U31_14355); ring-1,2-phenylacetyl-CoA epoxidase subunit PaaD: paaJ (C2U31_14360); ring-1,2-phenylacetyl-CoA epoxidase subunit PaaE: paaK (C2U31_14365).
3. 2-(1,2-Epoxy-1,2-dihydrophenyl)acetyl-CoA <=> 2-Oxepin-2(3H)-ylideneacetyl-CoA (R09837, EC 5.3.3.18). Catalysed by 2-(1,2-epoxy-1,2-dihydrophenyl)acetyl-CoA isomerase: C2U31_09180, paaB (C2U31_14375), C2U31_23775.
4. 2-Oxepin-2(3H)-ylideneacetyl-CoA <=> 3-Oxo-5,6-dehydrosuberyl-CoA semialdehyde. Reaction R09836. No gene is listed for this step.
5. 3-Oxo-5,6-dehydrosuberyl-CoA semialdehyde <=> 3-Oxo-5,6-dehydrosuberyl-CoA. Reaction R09820. No gene is listed for this step.
6. 3-Oxo-5,6-dehydrosuberyl-CoA <=> 5-Carboxy-2-pentenoyl-CoA. 3-Oxo-5,6-dehydrosuberyl-CoA + CoA <=> 5-Carboxy-2-pentenoyl-CoA + Acetyl-CoA (R09839, EC 2.3.1.223). Catalysed by 2-(1,2-epoxy-1,2-dihydrophenyl)acetyl-CoA isomerase: C2U31_09180, paaB, C2U31_23775.
7. 5-Carboxy-2-pentenoyl-CoA <=> (3S)-3-Hydroxyadipyl-CoA. 5-Carboxy-2-pentenoyl-CoA + H2O <=> (3S)-3-Hydroxyadipyl-CoA (R06942, EC 4.2.1.17). Catalysed by enoyl-CoA hydratase: C2U31_06815; 3-hydroxyacyl-CoA dehydrogenase / enoyl-CoA hydratase / 3-hydroxybutyryl-CoA epimerase: C2U31_26160.
8. (3S)-3-Hydroxyadipyl-CoA <=> 3-Oxoadipyl-CoA. (3S)-3-Hydroxyadipyl-CoA + NAD+ <=> 3-Oxoadipyl-CoA + NADH + H+ (R06941, EC 1.1.1.157, 1.1.1.35). Catalysed by 3-hydroxybutyryl-CoA dehydrogenase: C2U31_02105, C2U31_07015, C2U31_16510, C2U31_23405; 3-hydroxyacyl-CoA dehydrogenase / enoyl-CoA hydratase / 3-hydroxybutyryl-CoA epimerase: C2U31_26160.
9. 3-Oxoadipyl-CoA <=> Succinyl-CoA. Succinyl-CoA + Acetyl-CoA <=> CoA + 3-Oxoadipyl-CoA (R00829, EC 2.3.1.16). Catalysed by acetyl-CoA acyltransferase: C2U31_22420, C2U31_23740, C2U31_26175.

Reaction sequence 74 (genes listed for only part of it):
1. L-Tryptophan <=> L-Formylkynurenine. L-Tryptophan + Oxygen <=> L-Formylkynurenine (R00678, EC 1.13.11.11). Catalysed by tryptophan 2,3-dioxygenase: kynA (C2U31_14405).
2. L-Formylkynurenine <=> L-Kynurenine. L-Formylkynurenine + H2O <=> Formate + L-Kynurenine (R01959, EC 3.5.1.9). Catalysed by arylformamidase: C2U31_07095, C2U31_10755; arylformamidase: kynB (C2U31_14410).
3. L-Kynurenine <=> 3-Hydroxy-L-kynurenine. Reaction R01960. No gene is listed for this step.
4. 3-Hydroxy-L-kynurenine <=> 3-Hydroxyanthranilate. 3-Hydroxy-L-kynurenine + H2O <=> 3-Hydroxyanthranilate + L-Alanine (R02668, EC 3.7.1.3). Catalysed by kynureninase: C2U31_04745, kynU (C2U31_29075).
5. 3-Hydroxyanthranilate <=> 2-Amino-3-carboxymuconate semialdehyde. 3-Hydroxyanthranilate + Oxygen <=> 2-Amino-3-carboxymuconate semialdehyde (R02665, EC 1.13.11.6). Catalysed by 3-hydroxyanthranilate 3,4-dioxygenase: C2U31_27065.
6. 2-Amino-3-carboxymuconate semialdehyde <=> Quinolinate. Quinolinate + H2O <=> 2-Amino-3-carboxymuconate semialdehyde (R04293). Non-enzymatic.
7. Quinolinate <=> Nicotinate D-ribonucleotide. Reaction R03348 (C2U31_08190), as in step 3 of reaction sequence 22.
8. Nicotinate D-ribonucleotide <=> Deamino-NAD+. Reaction R03005 (nadD), as in step 4 of reaction sequence 22.
9. Deamino-NAD+ <=> NAD+. Reaction R00257 (C2U31_17585), as in step 5 of reaction sequence 22.

Reaction sequence 75 (genes listed for only part of it):
1. Glycine <=> L-Serine. Reaction R00945 (glyA), as in step 4 of reaction sequence 23.
2. L-Serine <=> Hydroxypyruvate. Reaction R00588. No gene is listed for this step.
3. Hydroxypyruvate <=> D-Glycerate. D-Glycerate + NAD+ <=> Hydroxypyruvate + NADH + H+ (R01388, EC 1.1.1.81). Catalysed by glyoxylate/hydroxypyruvate reductase: C2U31_08585, C2U31_24730.
4. D-Glycerate <=> 2-Phospho-D-glycerate. D-Glycerate + ATP <=> 2-Phospho-D-glycerate + ADP (R08572, EC 2.7.1.165). Catalysed by glycerate 2-kinase: C2U31_09055; glycerate 2-kinase: C2U31_17655.
5. 2-Phospho-D-glycerate <=> Phosphoenolpyruvate. Reaction R00658 (C2U31_13325, C2U31_20250), as in step 2 of reaction sequence 13.
6. Phosphoenolpyruvate <=> Oxaloacetate. Reaction R00345 (C2U31_02015), as in step 3 of reaction sequence 66.
7. Oxaloacetate <=> (S)-Malate. Reaction R00342 (C2U31_13405), as in step 10 of reaction sequence 3.
8. (S)-Malate <=> L-Malyl-CoA. Reaction R01256. No gene is listed for this step.
9. L-Malyl-CoA <=> Glyoxylate. Reaction R00473. No gene is listed for this step.
10. Glyoxylate <=> Glycine. Reaction R00588. No gene is listed for this step.

Reaction sequence 76:
1. L-Glutamine <=> Carbamoyl phosphate. 2 ATP + L-Glutamine + HCO3- + H2O <=> 2 ADP + Orthophosphate + L-Glutamate + Carbamoyl phosphate (R00575, EC 6.3.5.5). Catalysed by carbamoyl-phosphate synthase large subunit: carB (C2U31_27750); carbamoyl-phosphate synthase small subunit: C2U31_27755.
2. Carbamoyl phosphate <=> N-Carbamoyl-L-aspartate. Carbamoyl phosphate + L-Aspartate <=> Orthophosphate + N-Carbamoyl-L-aspartate (R01397, EC 2.1.3.2). Catalysed by aspartate carbamoyltransferase catalytic subunit: C2U31_07775, C2U31_14810.
3. N-Carbamoyl-L-aspartate <=> (S)-Dihydroorotate. (S)-Dihydroorotate + H2O <=> N-Carbamoyl-L-aspartate (R01993, EC 3.5.2.3). Catalysed by dihydroorotase: C2U31_07780, C2U31_08710.
4. (S)-Dihydroorotate <=> Orotate. (S)-Dihydroorotate + Quinone <=> Orotate + Hydroquinone (R01868, EC 1.3.5.2). Catalysed by dihydroorotate dehydrogenase: C2U31_09905.
5. Orotate + 5-Phospho-alpha-D-ribose 1-diphosphate <=> Orotidine 5'-phosphate. Orotidine 5'-phosphate + Diphosphate <=> Orotate + 5-Phospho-alpha-D-ribose 1-diphosphate (R01870, EC 2.4.2.10). Catalysed by orotate phosphoribosyltransferase: C2U31_03195.
6. Orotidine 5'-phosphate <=> UMP. Orotidine 5'-phosphate <=> UMP + CO2 (R00965, EC 4.1.1.23). Catalysed by orotidine-5'-phosphate decarboxylase: pyrF (C2U31_30300).

Reaction sequence 77 (genes listed for only part of it):
1. L-Tryptophan <=> L-Formylkynurenine. Reaction R00678 (kynA), as in step 1 of reaction sequence 74.
2. L-Formylkynurenine <=> L-Kynurenine. Reaction R01959 (C2U31_07095, C2U31_10755, kynB), as in step 2 of reaction sequence 74.
3. L-Kynurenine <=> 3-Hydroxy-L-kynurenine. Reaction R01960. No gene is listed for this step.
4. 3-Hydroxy-L-kynurenine <=> 3-Hydroxyanthranilate. Reaction R02668 (C2U31_04745, kynU), as in step 4 of reaction sequence 74.
5. 3-Hydroxyanthranilate <=> 2-Amino-3-carboxymuconate semialdehyde. Reaction R02665 (C2U31_27065), as in step 5 of reaction sequence 74.
6. 2-Amino-3-carboxymuconate semialdehyde <=> 2-Aminomuconate semialdehyde. 2-Amino-3-carboxymuconate semialdehyde <=> 2-Aminomuconate semialdehyde + CO2 (R04323, EC 4.1.1.45). Catalysed by aminocarboxymuconate-semialdehyde decarboxylase: C2U31_27070.
7. 2-Aminomuconate semialdehyde <=> 2-Aminomuconate. 2-Aminomuconate semialdehyde + NAD+ + H2O <=> 2-Aminomuconate + H+ + NADH (R03889, EC 1.2.1.32). Catalysed by aminomuconate-semialdehyde/2-hydroxymuconate-6-semialdehyde dehydrogenase: C2U31_27050.

Reaction sequence 78:
1. Nitrate <=> Nitrite. Reaction R00798 (C2U31_19380, narH, C2U31_28490, narI, C2U31_23425, C2U31_23430), as in step 1 of reaction sequence 57.
Alternative to step 1: Nitrate <=> Nitrite. 2 Ferrocytochrome + Nitrate <=> 2 Ferricytochrome + Nitrite + H2O (R03071, EC 1.9.6.1). Catalysed by nitrate reductase (cytochrome): C2U31_23425.
2. Nitrite <=> Nitric oxide. Nitric oxide + H2O + Ferricytochrome c <=> Nitrite + Ferrocytochrome c + H+ (R00783, EC 1.7.2.1). Catalysed by nitrite reductase (NO-forming): nirK (C2U31_17265). Alternatively: Nitric oxide + H2O + Oxidized azurin <=> Nitrite + Reduced azurin + H+ (R00785, EC 1.7.2.1). Catalysed by nitrite reductase (NO-forming): nirK.
3. Nitric oxide <=> Nitrous oxide. 2 Nitric oxide + 2 Ferrocytochrome c + 2 H+ <=> Nitrous oxide + 2 Ferricytochrome c + H2O (R00294, EC 1.7.2.5). Catalysed by nitric oxide reductase subunit B: C2U31_17285.
4. Nitrous oxide <=> Nitrogen. Nitrogen + 2 Ferricytochrome c + H2O <=> Nitrous oxide + 2 Ferrocytochrome c + 2 H+ (R02804, EC 1.7.2.4). Catalysed by nitrous-oxide reductase: nosZ (C2U31_26385).

Reaction sequence 79 (genes listed for only part of it):
1. trans-Cinnamate <=> cis-3-(3-Carboxyethenyl)-3,5-cyclohexadiene-1,2-diol. trans-Cinnamate + Oxygen + NADH + H+ <=> cis-3-(3-Carboxyethenyl)-3,5-cyclohexadiene-1,2-diol + NAD+ (R06783, EC 1.14.12.19). Catalysed by 3-phenylpropionate/trans-cinnamate dioxygenase ferredoxin reductase component: C2U31_20025, C2U31_23350; 3-phenylpropionate/trans-cinnamate dioxygenase ferredoxin component: C2U31_23345.
2. cis-3-(3-Carboxyethenyl)-3,5-cyclohexadiene-1,2-diol <=> trans-2,3-Dihydroxycinnamate. Reaction R06785. No gene is listed for this step.
3. From the substrate of step 1: trans-Cinnamate <=> trans-3-Hydroxycinnamate. Reaction R06781. No gene is listed for this step.
4. trans-3-Hydroxycinnamate <=> trans-2,3-Dihydroxycinnamate. trans-3-Hydroxycinnamate + Oxygen + NADH + H+ <=> trans-2,3-Dihydroxycinnamate + H2O + NAD+ (R06787, EC 1.14.13.127). Catalysed by 3-(3-hydroxy-phenyl)propionate hydroxylase: C2U31_00170, C2U31_25610.
5. trans-2,3-Dihydroxycinnamate <=> 2-Hydroxy-6-ketononatrienedioate. Reaction R06788. No gene is listed for this step.
6. 2-Hydroxy-6-ketononatrienedioate <=> 2-Hydroxy-2,4-pentadienoate. 2-Hydroxy-6-ketononatrienedioate + H2O <=> 2-Hydroxy-2,4-pentadienoate + Fumarate (R06789, EC 3.7.1.14). Catalysed by 2-hydroxy-6-oxonona-2,4-dienedioate hydrolase: C2U31_19585, C2U31_25035.
7. 2-Hydroxy-2,4-pentadienoate <=> 4-Hydroxy-2-oxopentanoate. 2-Hydroxy-2,4-pentadienoate + H2O <=> 4-Hydroxy-2-oxopentanoate (R02601, EC 4.2.1.80). Catalysed by 2-keto-4-pentenoate hydratase: C2U31_19565.
8. 4-Hydroxy-2-oxopentanoate <=> Acetaldehyde. Acetaldehyde + Pyruvate <=> 4-Hydroxy-2-oxopentanoate (R00750, EC 4.1.3.39). Catalysed by 4-hydroxy 2-oxovalerate aldolase: dmpG (C2U31_03430).
9. Acetaldehyde <=> Acetyl-CoA. Acetaldehyde + CoA + NAD+ <=> Acetyl-CoA + NADH + H+ (R00228, EC 1.2.1.10). Catalysed by acetaldehyde dehydrogenase: C2U31_03435.

Reaction sequence 80 (genes listed for only part of it):
1. p-Xylene <=> 4-Methylbenzyl alcohol. Reaction R05288. No gene is listed for this step.
2. 4-Methylbenzyl alcohol <=> p-Tolualdehyde. 4-Methylbenzyl alcohol + NAD+ <=> p-Tolualdehyde + NADH + H+ (R05282, EC 1.1.1.90). Catalysed by aryl-alcohol dehydrogenase: C2U31_10400.
3. p-Tolualdehyde <=> Toluate. p-Tolualdehyde + NADP+ + H2O <=> Toluate + NADPH + H+ (R05289, EC 1.2.1.28). Catalysed by benzaldehyde dehydrogenase (NAD): C2U31_10405, C2U31_10545.
4. New starting compound: o-Xylene <=> 2-Methylbenzyl alcohol. Reaction R05442. No gene is listed for this step.
5. 2-Methylbenzyl alcohol <=> 2-Methylbenzaldehyde. 2-Methylbenzyl alcohol + NAD+ <=> 2-Methylbenzaldehyde + NADH + H+ (R05348, EC 1.1.1.90). Catalysed by aryl-alcohol dehydrogenase: C2U31_10400.
6. 2-Methylbenzaldehyde <=> o-Toluate. 2-Methylbenzaldehyde + NADP+ + H2O <=> o-Toluate + NADPH + H+ (R05663, EC 1.2.1.28). Catalysed by benzaldehyde dehydrogenase (NAD): C2U31_10405, C2U31_10545.
7. New starting compound: m-Xylene <=> 3-Methylbenzyl alcohol. Reaction R05443. No gene is listed for this step.
8. 3-Methylbenzyl alcohol <=> 3-Methylbenzaldehyde. 3-Methylbenzyl alcohol + NAD+ <=> 3-Methylbenzaldehyde + NADH + H+ (R05347, EC 1.1.1.90). Catalysed by aryl-alcohol dehydrogenase: C2U31_10400.
9. 3-Methylbenzaldehyde <=> m-Methylbenzoate. 3-Methylbenzaldehyde + NADP+ + H2O <=> m-Methylbenzoate + NADPH + H+ (R05664, EC 1.2.1.28). Catalysed by benzaldehyde dehydrogenase (NAD): C2U31_10405, C2U31_10545.

Reaction sequence 81 (genes listed for only part of it):
1. Sulfur-carrier protein <=> Adenylyl-[sulfur-carrier protein]. Reaction R07459. No gene is listed for this step.
2. Adenylyl-[sulfur-carrier protein] <=> Thiocarboxy-[sulfur-carrier protein]. Reaction R07461. No gene is listed for this step.
3. New starting compound: L-Tyrosine <=> Iminoglycine. Reaction R10246. No gene is listed for this step.
4. 1-Deoxy-D-xylulose 5-phosphate + Iminoglycine + Thiocarboxy-[sulfur-carrier protein] <=> 2-[(2R,5Z)-2-Carboxy-4-methylthiazol-5(2H)-ylidene]ethyl phosphate. 1-Deoxy-D-xylulose 5-phosphate + Iminoglycine + Thiocarboxy-[sulfur-carrier protein] <=> 2-[(2R,5Z)-2-Carboxy-4-methylthiazol-5(2H)-ylidene]ethyl phosphate + Sulfur-carrier protein + 2 H2O (R10247, EC 2.8.1.10). Catalysed by thiazole synthase: C2U31_07315.
5. 2-[(2R,5Z)-2-Carboxy-4-methylthiazol-5(2H)-ylidene]ethyl phosphate <=> 2-(2-Carboxy-4-methylthiazol-5-yl)ethyl phosphate. Reaction R09977. No gene is listed for this step.
6. New starting compound: Aminoimidazole ribotide <=> 4-Amino-2-methyl-5-(phosphooxymethyl)pyrimidine. Aminoimidazole ribotide + S-Adenosyl-L-methionine <=> 4-Amino-2-methyl-5-(phosphooxymethyl)pyrimidine + 5'-Deoxyadenosine + L-Methionine + Formate + CO (R03472, EC 4.1.99.17). Catalysed by phosphomethylpyrimidine synthase: C2U31_02650.
7. 4-Amino-2-methyl-5-(phosphooxymethyl)pyrimidine <=> 4-Amino-5-hydroxymethyl-2-methylpyrimidine diphosphate. Reaction R04509 (thiD, C2U31_07755), as in step 3 of reaction sequence 51.
8. 4-Amino-5-hydroxymethyl-2-methylpyrimidine diphosphate + 2-(2-Carboxy-4-methylthiazol-5-yl)ethyl phosphate <=> Thiamin monophosphate. 4-Amino-5-hydroxymethyl-2-methylpyrimidine diphosphate + 2-(2-Carboxy-4-methylthiazol-5-yl)ethyl phosphate <=> Thiamin monophosphate + Diphosphate + CO2 (R10712, EC 2.5.1.3). Catalysed by thiamine-phosphate pyrophosphorylase: C2U31_07750.
9. Thiamin monophosphate <=> Thiamin diphosphate. ATP + Thiamin monophosphate <=> ADP + Thiamin diphosphate (R00617, EC 2.7.4.16). Catalysed by thiamine-monophosphate kinase: thiL (C2U31_30315).

Reaction sequence 82 (genes listed for only part of it):
1. D-Erythrose 4-phosphate <=> 4-Phospho-D-erythronate. Reaction R01825. No gene is listed for this step.
2. 4-Phospho-D-erythronate <=> 2-Oxo-3-hydroxy-4-phosphobutanoate. Reaction R04210. No gene is listed for this step.
3. 2-Oxo-3-hydroxy-4-phosphobutanoate <=> O-Phospho-4-hydroxy-L-threonine. O-Phospho-4-hydroxy-L-threonine + 2-Oxoglutarate <=> 2-Oxo-3-hydroxy-4-phosphobutanoate + L-Glutamate (R05085, EC 2.6.1.52). Catalysed by phosphoserine aminotransferase: C2U31_14165.
4. O-Phospho-4-hydroxy-L-threonine <=> 2-Amino-3-oxo-4-phosphonooxybutyrate. O-Phospho-4-hydroxy-L-threonine + NAD+ <=> 2-Amino-3-oxo-4-phosphonooxybutyrate + NADH + H+ (R05681, EC 1.1.1.262). Catalysed by 4-hydroxythreonine-4-phosphate dehydrogenase: pdxA (C2U31_14720), C2U31_16365, pdxA (C2U31_29695).
5. 2-Amino-3-oxo-4-phosphonooxybutyrate <=> 3-Amino-2-oxopropyl phosphate. 2-Amino-3-oxo-4-phosphonooxybutyrate <=> 3-Amino-2-oxopropyl phosphate + CO2 (R07406, EC 1.1.1.262). Catalysed by 4-hydroxythreonine-4-phosphate dehydrogenase: pdxA, C2U31_16365.
6. 3-Amino-2-oxopropyl phosphate <=> Pyridoxine phosphate. 3-Amino-2-oxopropyl phosphate + 1-Deoxy-D-xylulose 5-phosphate <=> Pyridoxine phosphate + Orthophosphate + 2 H2O (R05838, EC 2.6.99.2). Catalysed by pyridoxine 5-phosphate synthase: C2U31_16210.
7. Pyridoxine phosphate <=> Pyridoxal phosphate. Pyridoxine phosphate + Oxygen <=> Hydrogen peroxide + Pyridoxal phosphate (R00278, EC 1.4.3.5). Catalysed by pyridoxamine 5'-phosphate oxidase: pdxH (C2U31_09330).

Reaction sequence 83 (genes listed for only part of it):
1. UDP <=> dUDP. Reaction R02018 (C2U31_07980, C2U31_20205, C2U31_27110, C2U31_07975, C2U31_27115), as in step 7 of reaction sequence 16.
2. dUDP <=> dUTP. Reaction R02331 (C2U31_25410), as in step 8 of reaction sequence 16.
3. dUTP <=> dUMP. Reaction R02100. No gene is listed for this step.

This pathway is Metabolic pathways - Achromobacter sp. AONIH1.
KEGG pathway achr01100
